A KEGG organism pathway
Organism: Paraburkholderia sp. DD10 (Prokaryotes > Bacteria > Betaproteobacteria > Paraburkholderia)
Derived from the reference map by orthology, which does not show that the pathway is active here.
Only part of this genome's gene assignments is listed here.

Reaction sequence 1 (genes listed for only part of it)
1) Cob(II)yrinate a,c diamide => Adenosyl cobyrinate a,c diamide. 2 ATP + 2 Cob(II)yrinate a,c diamide + [Reduced NADPH---hemoprotein reductase] <=> 2 Triphosphate + 2 Adenosyl cobyrinate a,c diamide + [Oxidized NADPH---hemoprotein reductase] (R12184, EC 2.5.1.17). Catalysed by cob(I)alamin adenosyltransferase: cobO (ACOCG7_06185).
2) Adenosyl cobyrinate a,c diamide => Adenosyl cobyrinate hexaamide. Reaction R05225.
3) Adenosyl cobyrinate hexaamide => Adenosyl cobinamide. ATP + Adenosyl cobyrinate hexaamide + (R)-1-Aminopropan-2-ol <=> ADP + Orthophosphate + Adenosyl cobinamide (R07302, EC 6.3.1.10). Catalysed by cobalamin biosynthesis protein CobC: cobD (ACOCG7_16095).
4) Adenosyl cobinamide => Adenosyl cobinamide phosphate. Adenosyl cobinamide + ATP <=> Adenosyl cobinamide phosphate + ADP (R05221, EC 2.7.1.156). Catalysed by adenosylcobinamide kinase / adenosylcobinamide-phosphate guanylyltransferase: cobU (ACOCG7_16105). Alternatively: Adenosyl cobinamide + GTP <=> Adenosyl cobinamide phosphate + GDP (R06558, EC 2.7.1.156). Catalysed by adenosylcobinamide kinase / adenosylcobinamide-phosphate guanylyltransferase: cobU.
  Alternative to steps 3-4: Adenosyl cobyrinate hexaamide => Adenosyl cobinamide phosphate. Adenosyl cobyrinate hexaamide + D-1-Aminopropan-2-ol O-phosphate + ATP <=> Adenosyl cobinamide phosphate + ADP + Orthophosphate (R06529, EC 6.3.1.10). Catalysed by cobalamin biosynthesis protein CobC: cobD.
5) Adenosyl cobinamide phosphate => Adenosine-GDP-cobinamide. Adenosyl cobinamide phosphate + GTP <=> Adenosine-GDP-cobinamide + Diphosphate (R05222, EC 2.7.7.62). Catalysed by adenosylcobinamide kinase / adenosylcobinamide-phosphate guanylyltransferase: cobU.
6) New starting compound: Dimethylbenzimidazole => N1-(5-Phospho-alpha-D-ribosyl)-5,6-dimethylbenzimidazole. Reaction R04148.
7) N1-(5-Phospho-alpha-D-ribosyl)-5,6-dimethylbenzimidazole => alpha-Ribazole. N1-(5-Phospho-alpha-D-ribosyl)-5,6-dimethylbenzimidazole + H2O <=> alpha-Ribazole + Orthophosphate (R04594, EC 3.1.3.73). Catalysed by alpha-ribazole phosphatase: cobC (ACOCG7_16080).
8) Adenosine-GDP-cobinamide + alpha-Ribazole => Cobamide coenzyme. Reaction R05223.

Reaction sequence 2 (genes listed for only part of it)
1) L-Glutamate => L-Glutamyl-tRNA(Glu). tRNA(Glu) + L-Glutamate + ATP <=> L-Glutamyl-tRNA(Glu) + Diphosphate + AMP (R05578, EC 6.1.1.17). Catalysed by glutamyl-tRNA synthetase: gltX (ACOCG7_18840).
2) L-Glutamyl-tRNA(Glu) => (S)-4-Amino-5-oxopentanoate. L-Glutamyl-tRNA(Glu) + NADPH + H+ <=> (S)-4-Amino-5-oxopentanoate + tRNA(Glu) + NADP+ (R04109, EC 1.2.1.70). Catalysed by glutamyl-tRNA reductase: hemA (ACOCG7_28715).
3) (S)-4-Amino-5-oxopentanoate => 5-Aminolevulinate. Reaction R02272.
4) 5-Aminolevulinate => Porphobilinogen. 2 5-Aminolevulinate <=> Porphobilinogen + 2 H2O (R00036, EC 4.2.1.24). Catalysed by porphobilinogen synthase: hemB (ACOCG7_29160).
5) Porphobilinogen => Hydroxymethylbilane. 4 Porphobilinogen + H2O <=> Hydroxymethylbilane + 4 Ammonia (R00084, EC 2.5.1.61). Catalysed by hydroxymethylbilane synthase: hemC (ACOCG7_16395).
6) Hydroxymethylbilane => Uroporphyrinogen III. Reaction R03165.
7) Uroporphyrinogen III => Coproporphyrinogen III. Uroporphyrinogen III <=> Coproporphyrinogen III + 4 CO2 (R03197, EC 4.1.1.37). Catalysed by uroporphyrinogen decarboxylase: hemE (ACOCG7_30295).
8) Coproporphyrinogen III => Protoporphyrinogen IX. Coproporphyrinogen III + Oxygen <=> Protoporphyrinogen IX + 2 CO2 + 2 H2O (R03220, EC 1.3.3.3). Catalysed by coproporphyrinogen III oxidase: hemF (ACOCG7_17045).
9) Protoporphyrinogen IX => Protoporphyrin. Reaction R03222 or R09489 or R12605.
10) Protoporphyrin => Heme. Reaction R00310.

Further reactions
  Uroporphyrinogen III => Precorrin 2. 2 S-Adenosyl-L-methionine + Uroporphyrinogen III <=> 2 S-Adenosyl-L-homocysteine + Precorrin 2 (R03194, EC 2.1.1.107). Catalysed by uroporphyrin-III C-methyltransferase: cobA (ACOCG7_15960), cobA (ACOCG7_20560).
  Cobalt-factor III => Cobalt-precorrin 4. S-Adenosyl-L-methionine + Cobalt-factor III + Reduced acceptor <=> S-Adenosyl-L-homocysteine + Cobalt-precorrin 4 + Acceptor (R11580, EC 2.1.1.272). Catalysed by cobalt-precorrin 5A hydrolase / cobalt-factor III methyltransferase / precorrin-3B C17-methyltransferase: cobJ (ACOCG7_08165).
  Cobalt-precorrin 4 => Cobalt-precorrin 5A. Cobalt-precorrin 4 + S-Adenosyl-L-methionine <=> Cobalt-precorrin 5A + S-Adenosyl-L-homocysteine (R05810, EC 2.1.1.271). Catalysed by precorrin-4/cobalt-precorrin-4 C11-methyltransferase: cobM (ACOCG7_08130).
  Cobalt-precorrin 5A => Cobalt-precorrin 5B. Cobalt-precorrin 5A + H2O <=> Cobalt-precorrin 5B + Acetaldehyde (R07772, EC 3.7.1.12). Catalysed by cobalt-precorrin 5A hydrolase / cobalt-factor III methyltransferase / precorrin-3B C17-methyltransferase: cobJ.
  Cobalt-dihydro-precorrin 6 => Cobalt-precorrin 7. Cobalt-dihydro-precorrin 6 + S-Adenosyl-L-methionine <=> Cobalt-precorrin 7 + S-Adenosyl-L-homocysteine + CO2 (R07774, EC 2.1.1.196). Catalysed by precorrin-6B C5,15-methyltransferase / cobalt-precorrin-6B C5,C15-methyltransferase: cbiE (ACOCG7_08145).
  Cobalt-precorrin 7 => Cobalt-precorrin 8. Cobalt-precorrin 7 + S-Adenosyl-L-methionine <=> Cobalt-precorrin 8 + S-Adenosyl-L-homocysteine (R07775, EC 2.1.1.289). Catalysed by precorrin-6B C5,15-methyltransferase / cobalt-precorrin-6B C5,C15-methyltransferase: cbiE.
  Precorrin 3B => Precorrin 4. S-Adenosyl-L-methionine + Precorrin 3B <=> S-Adenosyl-L-homocysteine + Precorrin 4 (R05180, EC 2.1.1.131). Catalysed by cobalt-precorrin 5A hydrolase / cobalt-factor III methyltransferase / precorrin-3B C17-methyltransferase: cobJ.
  Precorrin 4 => Precorrin 5. S-Adenosyl-L-methionine + Precorrin 4 <=> S-Adenosyl-L-homocysteine + Precorrin 5 (R05181, EC 2.1.1.133). Catalysed by precorrin-4/cobalt-precorrin-4 C11-methyltransferase: cobM.
  Precorrin 6Y => Precorrin 8X. 2 S-Adenosyl-L-methionine + Precorrin 6Y <=> 2 S-Adenosyl-L-homocysteine + Precorrin 8X + CO2 (R05149, EC 2.1.1.132). Catalysed by precorrin-6B C5,15-methyltransferase / cobalt-precorrin-6B C5,C15-methyltransferase: cbiE.
  Cob(I)yrinate a,c diamide => Adenosyl cobyrinate a,c diamide. Cob(I)yrinate a,c diamide + ATP <=> Adenosyl cobyrinate a,c diamide + Triphosphate (R05220, EC 2.5.1.17). Catalysed by cob(I)alamin adenosyltransferase: cobO.
  Uroporphyrinogen I => Coproporphyrinogen I. Uroporphyrinogen I <=> Coproporphyrinogen I + 4 CO2 (R04972, EC 4.1.1.37). Catalysed by uroporphyrinogen decarboxylase: hemE.
  Heme => Heme O. Heme + H2O + trans,trans-Farnesyl diphosphate <=> Heme O + Diphosphate (R07411, EC 2.5.1.141). Catalysed by heme o synthase: cyoE (ACOCG7_32315).
  Cob(I)alamin => Cobamide coenzyme. ATP + Cob(I)alamin <=> Triphosphate + Cobamide coenzyme (R01492, EC 2.5.1.17). Catalysed by cob(I)alamin adenosyltransferase: cobO.
  Cobinamide => Adenosyl cobinamide. ATP + Cobinamide <=> Triphosphate + Adenosyl cobinamide (R07268, EC 2.5.1.17). Catalysed by cob(I)alamin adenosyltransferase: cobO.

Name of this pathway: Porphyrin metabolism - Paraburkholderia sp. DD10
KEGG pathway padd00860
Class: Metabolism > Metabolism of cofactors and vitamins
